One subsystem of AGORA2 Streptococcus agalactiae NEM316, a genome-scale metabolic model of Streptococcus agalactiae NEM316, version 2.01: 11 reactions and 16 genes.

reaction | equation | compartment | EC | gene rule | PMID
3-deoxy-D-arabino-heptulosonate 7-phosphate synthetase | D-Erythrose 4-phosphate + Water + Phosphoenolpyruvate → 2-Dehydro-3-deoxy-D-arabino-heptonate 7-phosphate + hydrogenphosphate | cytosol | 4.1.2.15 | GBS_RS09045 and unknown genes | -
3-dehydroquinate synthase | 2-Dehydro-3-deoxy-D-arabino-heptonate 7-phosphate → 3-Dehydroquinate + hydrogenphosphate | cytosol | 4.2.3.4 | WP_001195736.1 or GBS_RS07615 | -
3-dehydroquinate dehydratase, irreversible | 3-Dehydroquinate → 3-Dehydroshikimate + Water | cytosol | 4.2.1.10 | GBS_RS07620 or WP_000589158.1 | -
shikimate dehydrogenase | 3-Dehydroshikimate + proton + Nicotinamide adenine dinucleotide phosphate - reduced ⇌ Nicotinamide adenine dinucleotide phosphate + Shikimate | cytosol | 1.1.1.25 | GBS_RS09015 or aroE [WP_001086866.1] | -
shikimate kinase | ATP + Shikimate → ADP + proton + Shikimate 5-phosphate | cytosol | 2.7.1.71 | 211110.3.629_1.peg | -
3-phosphoshikimate 1-carboxyvinyltransferase | Phosphoenolpyruvate + Shikimate 5-phosphate ⇌ 5-O-(1-Carboxyvinyl)-3-phosphoshikimate + hydrogenphosphate | cytosol | 2.5.1.19 | 211110.3.628_6.peg | -
chorismate synthase | 5-O-(1-Carboxyvinyl)-3-phosphoshikimate → chorismate + hydrogenphosphate | cytosol | 4.2.3.5 | 211110.3.1478_9.peg | -
chorismate mutase | chorismate → Prephenate | cytosol | 5.4.99.5 | 211110.3.1073_10.peg or 211110.3.601_10.peg | -
L-arogenate:2-oxoglutarate aminotransferase | L-Arogenate + Oxaloacetate ⇌ L-aspartate + Prephenate | cytosol | 2.6.1.57 | 211110.3.18_18.peg or 211110.3.587_21.peg | -
Phenylalanine Transaminase | 2-Oxoglutarate + L-phenylalanine ⇌ L-glutamate + keto-phenylpyruvate | cytosol | 2.6.1.1, 2.6.1.42, 2.6.1.5, 2.6.1.57, 2.6.1.58, 2.6.1.9 | 211110.3.18_18.peg or 211110.3.587_21.peg | -
L-Phenylalanine Carboxy-Lyase | proton + L-phenylalanine → Carbon dioxide + 2-phenylethanamine | cytosol | 4.1.1.28, 4.1.1.53 | GBS_RS04300 or WP_000019267.1 | -

Genes: 211110.3.1073_10.peg, 211110.3.601_10.peg, 211110.3.1478_9.peg, GBS_RS09045, WP_001195736.1, GBS_RS07615, GBS_RS07620, WP_000589158.1, 211110.3.18_18.peg, 211110.3.587_21.peg, GBS_RS04300, WP_000019267.1, 211110.3.628_6.peg, GBS_RS09015, aroE, 211110.3.629_1.peg

Subsystem: Phenylalanine metabolism